Path2Models BMID000000141636: Phosphonate and phosphinate metabolism
Organism: Streptococcus pneumoniae (strain CGSP14)
1 reaction and 1 gene.
The model assigns no subsystems; reactions are grouped by the KEGG pathway of their KEGG reaction, so a group may be only a fragment of its pathway. Arrows are two-way because the pipeline did not curate directions.

1. Phosphonoacetate phosphonohydrolase, EC 3.11.1.2
   H2O + hydrogen phosphonatoacetate(2-) ⇌ H(+) + acetate + phosphate  (intracellular)
   Genes: SPCG_1582
   KEGG R00318